butanol and isobutanol biosynthesis (engineered) in an organism or community that the file does not name
Subsystem of filtered-Reactions.tbl (DriesClose/Validation-PaRMMoSaHN), a genome-scale metabolic model of an organism or community that the file does not name. It holds 20 reactions and 6 genes.

1. Ethanol:NAD+ oxidoreductase (rxn00543_c0), EC 1.1.1.1
   NAD + Ethanol <-> H+ + NADH + Acetaldehyde  (cytosol)
   Genes: KMAKEL_11665

2. (2R,3S)-3-methylmalate:NAD+ oxidoreductase (rxn00735_c0), EC 1.1.1.85
   NAD + D-erythro-3-Methylmalate -> CO2 + NADH + 2-Oxobutyrate  (cytosol)
   Genes: KMAKEL_18085

3. Glycerol:NAD+ oxidoreductase (rxn00763_c0), EC 1.1.1.1
   NAD + Glycerol <-> H+ + NADH + D-Glyceraldehyde  (cytosol)
   Genes: KMAKEL_11665

4. Retinol:NAD+ oxidoreductase (rxn01530_c0), EC 1.1.1.1
   NAD + Retinol <-> H+ + NADH + Retinal  (cytosol)
   Genes: KMAKEL_11665

5. Propane-1,3-diol:NAD+ 1-oxidoreductase (rxn01710_c0), EC 1.1.1.1
   H+ + NADH + Propanal <-> NAD + Optal  (cytosol)
   Genes: KMAKEL_07150 or KMAKEL_11665 or KMAKEL_13690 or KMAKEL_18435 or KMAKEL_18440

6. Phenylethylalcohol:NAD+ oxidoreductase (rxn01902_c0), EC 1.1.1.1
   NAD + 2-phenylethanol <-> H+ + NADH + alpha-Tolualdehyde  (cytosol)
   Genes: KMAKEL_11665

7. 4-Hydroxyphenylethanol:NAD+ oxidoreductase (rxn02996_c0), EC 1.1.1.1
   NAD + Tyrosol <-> H+ + NADH + 4-Hydroxyphenylacetaldehyde  (cytosol)
   Genes: KMAKEL_11665

8. 3-Isopropylmalate:NAD+ oxidoreductase (rxn03062_c0), EC 1.1.1.85
   NAD + 3-Isopropylmalate <-> H+ + NADH + 2-isopropyl-3-oxosuccinate  (cytosol)
   Genes: KMAKEL_18085

9. rxn03282 (rxn03282_c0), EC 1.1.1.1
   NAD + 5beta-Cholestane-3alpha,7alpha,26-triol <-> H+ + NADH + 3alpha,7alpha-Dihydroxy-5beta-cholestan-26-al  (cytosol)
   Genes: KMAKEL_11665

10. 3,4-Dihydroxyphenylethyleneglycol:NAD+ oxidoreductase (rxn03333_c0), EC 1.1.1.1
   NAD + 3,4-Dihydroxyphenylethyleneglycol <-> H+ + NADH + 3,4-Dihydroxymandelaldehyde  (cytosol)
   Genes: KMAKEL_11665

11. 3-Methylbutanol:NAD(P) oxidoreductase (rxn03955_c0), EC 1.1.1.1
   NAD + Isoamyl alcohol <-> H+ + NADH + 3-Methylbutanal  (cytosol)
   Genes: KMAKEL_11665

12. 1-hydroxymethylnaphthalene:NAD+ oxidoreductase (rxn04726_c0), EC 1.1.1.1
   NAD + 1-Naphthalenemethanol <-> H+ + NADH + 1-Naphthaldehyde  (cytosol)
   Genes: KMAKEL_11665

13. (2-naphthyl)methanol:NAD+ oxidoreductase (rxn04736_c0), EC 1.1.1.1
   NAD + (2-Naphthyl)methanol <-> H+ + NADH + 2-Naphthaldehyde  (cytosol)
   Genes: KMAKEL_11665

14. Trichloroethanol:NAD+ oxidoreductase (rxn04908_c0), EC 1.1.1.1
   H+ + NADH + Chloral hydrate -> H2O + NAD + Trichloroethanol  (cytosol)
   Genes: KMAKEL_11665

15. 3-isopropylmalate dehydrogenase (rxn11245_c0), EC 1.1.1.85
   NAD + 3-Isopropylmalate -> CO2 + NADH + 4MOP  (cytosol)
   Genes: KMAKEL_18085

16. alcophosphamide:NAD+ oxidoreductase (rxn11809_c0), EC 1.1.1.1
   H+ + NADH + Aldophosphamide <-> NAD + Alcophosphamide  (cytosol)
   Genes: KMAKEL_11665

17. 2-phenyl-1,3-propanediol monocarbamate:NAD+ oxidoreductase (rxn11834_c0), EC 1.1.1.1
   NAD + 2-Phenyl-1,3-propanediol monocarbamate <-> H+ + NADH + 3-Carbamoyl-2-phenylpropionaldehyde  (cytosol)
   Genes: KMAKEL_11665

18. 4-hydroxy-5-phenyltetrahydro-1,3-oxazin-2-one:NAD+ oxidoreductase (rxn11838_c0), EC 1.1.1.1
   NAD + 4-Hydroxy-5-phenyltetrahydro-1,3-oxazin-2-one <-> H+ + NADH + 5-Phenyl-1,3-oxazinane-2,4-dione  (cytosol)
   Genes: KMAKEL_11665

19. trans-3-Chloro-2-propene-1-ol:NAD+ oxidoreductase (rxn14054_c0), EC 1.1.1.1
   NAD + trans-3-Chloro-2-propene-1-ol <-> H+ + NADH + 3-Chloroallyl aldehyde  (cytosol)
   Genes: KMAKEL_11665

20. cis-3-Chloro-2-propene-1-ol:NAD+ oxidoreductase (rxn14089_c0), EC 1.1.1.1
   NAD + cis-3-Chloro-2-propene-1-ol <-> H+ + NADH + cis-3-Chloroallyl aldehyde  (cytosol)
   Genes: KMAKEL_11665

Genes: KMAKEL_11665, KMAKEL_18085, KMAKEL_07150, KMAKEL_13690, KMAKEL_18435, KMAKEL_18440